SRR9219813.asm1 (Gibbons-Lab/2021_microbiome_course_data), a genome-scale metabolic model of an organism or community that the file does not name: subsystems with one or two reactions
The model file names no subsystems; reactions are grouped by the subsystem or pathway that their identifiers have in BiGG, VMH, KEGG or MetaCyc, so a group may be only a fragment of its pathway.

1 2 Propanediol Catabolism
- (R)-Propane-1,2-diol -> H2O + Propanal in the cytosol. R Propane 1 2 diol dehydratase, no gene assigned.

Central Metabolism
- 3-Hydroxypropanal + H+ + NADH <-> 1,3-Propanediol + NAD+ in the cytosol. 1,3-propanediol dehydrogenase (EC 1.1.1.202), encoded by k141_10_55.
- FAD + Glycerol 3-phosphate <-> Dihydroxyacetone phosphate + FADH2 in the cytosol. Glycerol-3-phosphate dehydrogenase (FAD) (EC 1.1.5.3, 1.1.99.5), encoded by k141_11_6.

Ubiquinone and other terpenoid-quinone biosynthesis
- 2-Oxoglutarate + H+ + Isochorismate <-> 2-Succinyl-6-hydroxy-2,4-cyclohexadiene-1-carboxylate + CO2 + Pyruvate in the cytosol. 2 succinyl 6 hydroxy 2 4 cyclohexadiene 1 carboxylate synthase (EC 2.2.1.9, 2.5.1.64, 4.1.1.71, 4.1.3.-, 4.2.99.20), encoded by k141_51_183.
- All-trans-Heptaprenyl diphosphate + Isopentenyl diphosphate -> All-trans-Octaprenyl diphosphate + Diphosphate in the cytosol. R05611, encoded by k141_16_121.

Benzoate degradation
- CoA + 3-Oxoadipyl-CoA -> Acetyl-CoA + Succinyl-CoA in the cytosol. 3-oxoadipyl-CoA thiolase (EC 2.3.1.16, 2.3.1.174), encoded by k141_13_118.

Urea cycle and metabolism of amino groups
- 4-Aminobutanal + H2O + NADP+ <-> 4-Aminobutanoate + 2 H+ + NADPH in the cytosol. 4-Aminobutyraldehyde:NAD+ oxidoreductase (EC 1.2.1.3), no gene assigned.

Alternate Carbon and Nitrogen source, Hydroxy proline metabolism
- Trans 4 Hydroxy L proline <-> Cis 4 Hydroxy D proline in the cytosol. 4 hydroxyproline epimerase, encoded by k141_51_167.

PHB byosynthesis
- Acetoacetyl-CoA + H+ + NADPH <-> (R)-3-Hydroxybutyryl-CoA + NADP+ in the cytosol. Acetoacetyl CoA reductase (EC 1.1.1.36), encoded by k141_51_228.

Aminosugars metabolism
- N-Acetyl-D-glucosamine 6-phosphate <-> N-Acetyl-D-glucosamine 1-phosphate in the cytosol. Phosphoacetylglucosamine mutase (EC 5.4.2.3), encoded by k141_41_92.

Selenoamino acid metabolism
- O-Acetyl-L-serine + Selenide -> Acetate + Selenocysteine in the cytosol. O3-Acetyl-L-serine acetate-lyase (adding hydrogen sulfide), cytosol (EC 2.5.1.47), encoded by k141_51_47.
- NADPH + Selenocysteine -> L-Alanine + NADP+ + Selenide in the cytosol. Selenocysteine lyase (nadph), encoded by k141_47_134 or k141_51_161.

Alternate Carbon, Butanediol Metabolism
- R Acetoin + CoA + NAD+ -> Acetaldehyde + Acetyl-CoA + H+ + NADH in the cytosol. Acetoin dehydrogenase, encoded by k141_88_48 or (k141_62_23 and k141_88_48).

Pyruvate Met
- Acetyl phosphate + H2O -> Acetate + H+ + Phosphate in the cytosol. Acylphosphatase (2) (EC 3.6.1.7), encoded by k141_39_108.

Vitamins & Cofactor Biosynthesis
- Adenosyl cobinamide + H2O <-> Adenosyl-cobyric acid + 1-Aminopropan-2-ol in the cytosol. MNXR85327 (EC 3.5.1.90), encoded by k141_70_19.

Coenzymes and prosthetic groups
- 5-amino-1-(5-phospho-D-ribosyl)imidazole + H2O -> 4-Amino-5-hydroxymethyl-2-methylpyrimidine + Glycolaldehyde + 0.5 O2 + Phosphate in the cytosol. 4 amino 5 hydroxymethyl 2 methylpyrimidine synthetase, encoded by k141_16_126.
- Dethiobiotin + 2 Sulfur -> Biotin + Hydrogen sulfide in the cytosol. Biotin synthase (EC 2.8.1.6), encoded by k141_67_1.

IMP Biosynthesis
- 5-amino-1-(5-phospho-D-ribosyl)imidazole + CO2 <-> 5-amino-1-(5-phospho-D-ribosyl)imidazole-4-carboxylate + H+ in the cytosol. Phosphoribosylaminoimidazole carboxylase (EC 4.1.1.21), encoded by k141_88_30 or k141_88_31 or (k141_88_30 and k141_88_31).

Arabinogalactan biosynthesis
- D Arabinose + H+ + NADPH -> Arabl D c + NADP+ in the cytosol. ALDR, no gene assigned.
- Arabl D c + NAD+ -> H+ + NADH + D-Xylulose in the cytosol. AL4D, no gene assigned.

Stickland Reaction
- (S)-3-Methyl-2-oxopentanoate + L-Glutamate <-> 2-Oxoglutarate + L-Isoleucine in the cytosol. Branched-chain-amino-acid transaminase, encoded by k141_51_27.
- 2-Oxoglutarate + D-Alanine <-> D-Glutamate + Pyruvate in the cytosol. D-alanine transaminase (EC 2.6.1.21), encoded by k141_47_87.

Ubiquinone Biosynthesis
- 2-Demethylmenaquinone 8 + S-Adenosyl-L-methionine + H+ -> S-Adenosyl-L-homocysteine + Menaquinol 8 in the cytosol. S-adenosylmethione:2-demthylmenaquinone methyltransferase (menaquinone 8), no gene assigned.

Cofactor and Prosthetic Group Biosynthesis, Pantothenate and CoA Biosynthesis
- ATP + H+ + Pantetheine 4'-phosphate -> Dephospho-CoA + Diphosphate in the cytosol. ATP:pantetheine-4'-phosphate adenylyltransferase (EC 2.7.7.3), encoded by k141_46_18.

Sulfur metabolism
- Adenosine 5'-phosphosulfate + Reduced thioredoxin -> AMP + 2 H+ + Sulfite + Oxidized thioredoxin in the cytosol. Adenosine 5'-phosphosulfate reductase; (EC 1.8.4.10), encoded by k141_49_96.

Pentose and glucuronate interconversions
- L-Arabinose + H+ + NADPH -> L Arabinitol + NADP+ in the cytosol. Arabinose reductase (EC 1.1.1.2, 1.1.1.21), encoded by k141_13_113 or k141_1_47.

ARG transport
- L-Arginine [extracellular space] + Ornithine [cytosol] <-> L-Arginine [cytosol] + Ornithine [extracellular space]. Arginine/ornithine antiporter, encoded by k141_24_32.

Alternate Carbon and Nitrogen source, Ectoine Metabolism
- L-Aspartate 4-semialdehyde + H2O + NADP+ -> L-Aspartate + 2 H+ + NADPH in the cytosol. L aspartate semialdehyde dehydrogenase  NADP, encoded by k141_11_19.

ROS Detoxification
- 2 Hydrogen peroxide -> 2 H2O + O2 in the cytosol. Catalase (EC 1.11.1.21, 1.11.1.6), encoded by k141_67_18.
- 2 H+ + 2 Superoxide anion -> Hydrogen peroxide + O2 in the cytosol. Superoxide dismutase (EC 1.15.1.1), encoded by k141_40_4.

Other Amino Acid Metabolism
- Choline + NAD+ -> Betaine aldehyde + H+ + NADH in the cytosol. Choline dehydrogenase (EC 1.1.1.1), encoded by k141_10_55.

Pyrimidine Biosynthesis
- NADH + Orotate + H+ -> (S)-Dihydroorotate + NAD+ in the cytosol. Dihydoorotic acid dehydrogenase (EC 1.3.1.14), encoded by k141_51_90.

Phenylacetyl-CoA pathway
- 1,2-Dihydroxy-1,2-dihydrophenylacetyl-CoA + CoA + 2 H2O -> (3S)-3-Hydroxyadipyl-CoA + Acetyl-CoA + Hydrogen + H+ in the cytosol. 1,2-Dihydroxy-1,2-dihydrophenylacetyl-CoA Hydratase/Isomerase/Ketothiolase complex, no gene assigned.

Methionine Salvage
- 2,3-diketo-5-methylthio-1-phosphopentane + H2O -> 1,2-Dihydroxy-5-(methylthio)pent-1-en-3-one + Phosphate in the cytosol. Enolase-phosphatase E1 (EC 3.1.3.77), no gene assigned.

Fatty Acid Degradation
- ATP + CoA + Tetradecanoate (n-C14:0) -> AMP + Diphosphate + Tetradecanoyl-CoA (n-C14:0CoA) in the cytosol. Fatty acid  CoA ligase  tetradecanoate, encoded by k141_40_115 or k141_51_186 or k141_51_187.

Methane metabolism
- Formate + NAD+ -> CO2 + NADH in the cytosol. Formate dehydrogenase (EC 1.2.1.2), encoded by k141_16_27 or k141_32_13.

Phosphate and sulfur
- Flavin mononucleotide reduced C17H21N4O9P + O2 + Taurine -> Aminoacetaldehyde C2H5NO + FMN C17H19N4O9P + H2O + H+ + Sulfite in the cytosol. FMN dependent monooxygenase  taurine, no gene assigned.

Cholesterol metabolism
- Farnesyl diphosphate + Isopentenyl diphosphate -> Geranylgeranyl diphosphate + Diphosphate in the cytosol. Farnesyltranstransferase (EC 2.5.1.29), encoded by k141_16_121 or k141_1_52 or k141_40_84.
- Acetoacetyl-CoA + Acetyl-CoA + H2O -> CoA + H+ + Hydroxymethylglutaryl CoA in the cytosol. Hydroxymethylglutaryl CoA synthase (EC 2.3.3.10), encoded by k141_13_119.

Terpenoid backbone biosynthesis
- Geranylgeranyl diphosphate + Isopentenyl diphosphate -> All trans Pentaprenyl diphosphate + Diphosphate in the cytosol. Geranylgeranyltranstransferase (EC 2.5.1.81), encoded by k141_16_121 or k141_40_84.
- Isopentenyl diphosphate + All trans Pentaprenyl diphosphate -> All trans Hexaprenyl diphosphate + Diphosphate in the cytosol. Trans pentaprenyltranstransferase (EC 2.5.1.-), encoded by k141_16_121.

Glucan Metabolism
- Beta-1,3/1,4-glucan (Barley, n=4, Glc beta1->3,4 Glc) + 3 H2O -> 4 D-Glucose in the cytosol. Glucan hydrolysis by beta-1,4- and beta-1,3 glucosidase, encoded by k141_1_17.
- Beta-1,3/1,4-glucan (Barley, n=6, Glc beta1->3,4 Glc) + 5 H2O -> 6 D-Glucose in the cytosol. Glucan hydrolysis by beta-1,4- and beta-1,3 glucosidase, encoded by k141_1_17.

Putative Transporters
- 4-Aminobutanoate [cytosol] + L-Glutamate [extracellular space] <-> 4-Aminobutanoate [extracellular space] + L-Glutamate [cytosol]. 4-aminobutyrate/glutamate antiport, encoded by k141_24_21.

Glutathione metabolism
- 2 Reduced glutathione + Hydrogen peroxide -> Oxidized glutathione + 2 H2O in the extracellular space. Glutathione peroxidase (EC 1.11.1.9), encoded by k141_62_1.
- 2 Reduced glutathione + Hydrogen peroxide -> Oxidized glutathione + 2 H2O in the cytosol. Glutathione peridoxase (EC 1.11.1.9), encoded by k141_62_1.

Teichoic acid biosynthesis
- All trans Hexaprenyl diphosphate + Isopentenyl diphosphate -> All-trans-Heptaprenyl diphosphate + Diphosphate in the cytosol. Trans-hexaprenyltranstransferase (EC 2.5.1.-), encoded by k141_16_121.

Sulfite metabolism
- Mercaptopyruvate + Sulfite -> Pyruvate + Thiosulfate in the cytosol. 3-Mercaptopyruvate:Cyanide Sulfurtransferase, no gene assigned.

Lipids
- Acetyl-CoA + 17 H+ + 6 Malonyl CoA + 12 NADPH -> 6 CO2 + 7 CoA + 5 H2O + 12 NADP+ + Tetradecanoate (n-C14:0) in the cytosol. B-ketoacyl synthetase (n-C14:0) (EC 2.3.1.41), encoded by (k141_51_28 and k141_61_11 and k141_61_7 and k141_61_8 and k141_61_9) or (k141_51_38 and k141_61_11 and k141_61_5 and k141_61_7 and k141_61_8 and k141_61_9).

Fatty acid elongation
- Acetyl-CoA + 20 H+ + 7 Malonyl CoA + 14 NADPH -> 7 CO2 + 8 CoA + 6 H2O + Hexadecanoate (n-C16:0) + 14 NADP+ in the cytosol. B-ketoacyl synthetase (palmitate, n-C16:0) (EC 2.3.1.41, 2.3.1.85), encoded by (k141_61_11 and k141_61_7) or (k141_51_28 and k141_61_7 and k141_61_8 and k141_61_9) or (k141_51_38 and k141_61_11 and k141_61_5 and k141_61_7 and k141_61_8 and k141_61_9).

L-alpha-aminoadipic acid (L-AAA) biosynthesis
- 2-Oxoglutarate + L-Lysine <-> L 2 Aminoadipate 6 semialdehyde + L-Glutamate in the cytosol. R00457, no gene assigned.

Laminarine Metabolism
- H2O + Laminaribiose -> 2 D-Glucose in the cytosol. Laminaribiase, encoded by k141_1_17.

Membrane Metabolism
- ATP + (R)-3-Hydroxybutanoate + 2 L-Lysine + 2 NADP+ + 3.5 O2 + Octanoyl-CoA (n-C8:0CoA) + Salicylate + L-Serine -> ADP + Carboxymycobactin T (R=8 carbon, final carbon is carboxyl group) + CO2 + CoA + 5 H2O + 2 H+ + 2 NADPH + Phosphate in the cytosol. MCBTS3, encoded by k141_40_115.

Cofactor and Prosthetic Group Biosynthesis, Terpenoid backbone biosynthesis
- 2-C-methyl-D-erythritol 4-phosphate + CTP + H+ -> 4-(cytidine 5'-diphospho)-2-C-methyl-D-erythritol + Diphosphate in the cytosol. 2-C-methyl-D-erythritol 4-phosphate cytidylyltransferase, encoded by k141_40_23.

Inositol phosphate metabolism
- D-Glucose 6-phosphate -> 1D-myo-Inositol 1-phosphate in the cytosol. Myo Inositol 1 phosphate synthase (EC 5.5.1.4), encoded by k141_1_192.

Nicotinate and nicotinamide metabolism
- H+ + Nicotinate + 5-Phospho-alpha-D-ribose 1-diphosphate <-> Nicotinate D-ribonucleotide + Diphosphate in the cytosol. NAPRTase (rev) (EC 2.4.2.11), encoded by k141_47_72.
- L-Aspartate + NAD+ -> 2 H+ + Iminoaspartate + NADH in the cytosol. L-aspartate oxidase (EC 1.4.1.21), no gene assigned.

Channel-type facilitator
- Nitrite [cytosol] <-> Nitrite [extracellular space]. Nitrite transport, extracellular, encoded by k141_2_68.
- Zinc [extracellular space] -> Zinc [cytosol]. Cation Diffusion Facilitator (Cdf) Tcdb:2.A.4.2.3, encoded by k141_11_18 or k141_40_79 or k141_51_70 or k141_85_22.

Other
- H+ + Ammonia <-> Ammonium in the cytosol. Ammomnium proton dissociation, spontaneous (no gene).

Biomass and maintenance functions
- ATP + H2O -> ADP + H+ + Phosphate in the cytosol. Nucleoside-triphosphatase (ATP) (EC 3.6.1.15, 3.6.1.3, 3.6.1.5, 3.6.1.8, 3.6.3.1, 3.6.3.10, 3.6.3.11, 3.6.3.12, 3.6.3.14, 3.6.3.15, 3.6.3.16, 3.6.3.17, 3.6.3.18, 3.6.3.19, 3.6.3.2, 3.6.3.20, 3.6.3.21, 3.6.3.22, 3.6.3.23, 3.6.3.24, 3.6.3.25, 3.6.3.26, 3.6.3.27, 3.6.3.28, 3.6.3.29, 3.6.3.3, 3.6.3.30, 3.6.3.31, 3.6.3.32, 3.6.3.33, 3.6.3.34, 3.6.3.35, 3.6.3.36, 3.6.3.37, 3.6.3.38, 3.6.3.39, 3.6.3.4, 3.6.3.40, 3.6.3.41, 3.6.3.42, 3.6.3.43, 3.6.3.44, 3.6.3.46, 3.6.3.47, 3.6.3.48, 3.6.3.49, 3.6.3.5, 3.6.3.50, 3.6.3.51, 3.6.3.52, 3.6.3.53, 3.6.3.54, 3.6.3.6, 3.6.3.7, 3.6.3.8, 3.6.3.9, 3.6.4.1, 3.6.4.10, 3.6.4.11, 3.6.4.12, 3.6.4.13, 3.6.4.2, 3.6.4.3, 3.6.4.4, 3.6.4.5, 3.6.4.6, 3.6.4.7, 3.6.4.8, 3.6.4.9), encoded by k141_16_23 or k141_1_2.
- ATP + H2O -> ADP + H+ + Phosphate in the cytosol. ATP maintenance requirement (EC 3.6.1.15, 3.6.1.3, 3.6.1.5), no gene assigned.

ORN transport
- ATP [cytosol] + H2O [cytosol] + Ornithine [extracellular space] -> ADP [cytosol] + H+ [cytosol] + Ornithine [cytosol] + Phosphate [cytosol]. Ornithine transport via ABC system (EC 3.6.3.21), encoded by k141_70_29.

TCA cycle
- ATP + Bicarbonate + Pyruvate -> ADP + H+ + Oxaloacetate + Phosphate in the cytosol. Pyruvate carboxylase (EC 6.4.1.1), encoded by k141_46_13 or k141_61_4.
- Dihydrolipoamide + NAD+ -> H+ + Lipoamide + NADH in the cytosol. Pyruvate dehydrogenase (dihydrolipoamide dehydrogenase) reversible (EC 1.8.1.4), encoded by k141_51_49 or k141_70_105 or k141_88_50.

Gluconeogenesis
- H+ + Lipoamide + Pyruvate -> S-Acetyldihydrolipoamide + CO2 in the cytosol. Pyruvate dehydrogenase (lipoamide) (EC 1.2.4.1), encoded by k141_88_49 or (k141_88_49 and k141_88_50).
- S-Acetyldihydrolipoamide + CoA <-> Acetyl-CoA + Dihydrolipoamide in the cytosol. Pyruvate dehydrogenase (dihydrolipoamide) reversible (EC 2.3.1.12, 2.3.1.168), encoded by k141_88_49.

Transport, solvent extrusion
- ATP [cytosol] + H2O [cytosol] + Phenylethyl alcohol [cytosol] -> ADP [cytosol] + H+ [cytosol] + Phenylethyl alcohol [extracellular space] + Phosphate [cytosol]. Phenylethanol extrusiont via ABC system, encoded by k141_16_88.

Aromatic Compounds Degradation, Phenylacetyl CoA Catabolom
- H2O + Phenethylamine + Pyrroloquinoline-quinone -> Ammonium + Phenylacetaldehyde + Reduced pyrroloquinoline-quinone in the periplasm. Phenethylamine pqq  oxidoreductase  deaminating, no gene assigned.
- H+ + Phenylpyruvate -> CO2 + Phenylacetaldehyde in the cytosol. Phenylpyruvate decarboxylase (EC 4.1.1.-, 4.1.1.43), encoded by k141_10_106.

Phenylalanine metabolism
- Hydrogen + O2 + Phenylacetyl-CoA -> 1,2-Dihydroxy-1,2-dihydrophenylacetyl-CoA in the cytosol. Phenylacetyl-CoA oxygenase/reductase, no gene assigned.

Pantothenate and CoA biosynthesis
- H+ + N-Pantothenoylcysteine <-> CO2 + Pantetheine in the cytosol. PNCDC_1, no gene assigned.

CoA Biosynthesis
- D-4'-Phosphopantothenate + ATP + L-Cysteine -> N-((R)-4-Phosphopantothenoyl)-L-cysteine + AMP + H+ + Diphosphate in the cytosol. 4'-Phosphopantothenate:L-cysteine ligase (EC 6.3.2.5), encoded by k141_24_63.

Translation
- Alpha-D-Ribose 5-phosphate + Uracil -> H2O + Pseudouridine 5 phosphate in the cytosol. Pseudouridylate synthase, encoded by k141_51_82 or k141_9_36.

Raffinose Metabolism
- H2O + Raffinose -> D-Fructose + Melibiose in the cytosol. Raffinose hydrolyzing enzyme (EC 3.2.1.26), encoded by k141_13_80.

Alternate Carbon source
- H2O + Raffinose -> D-Fructose + Melibiose in the periplasm. Raffinose hydrolase (EC 3.2.1.26), encoded by k141_13_80.

Oxidoreduction of electron transfer metabolites
- H+ + NADPH + Succinyl-CoA <-> CoA + NADP+ + Succinic semialdehyde in the cytosol. Succinyl-coA reductase (NADPH) (EC 1.2.1.76), encoded by k141_10_55 or k141_11_19.

MAL transport
- L-Malate [cytosol] + Succinate [extracellular space] <-> L-Malate [extracellular space] + Succinate [cytosol]. SUCMALt, no gene assigned.

Tryptophan metabolism
- 2-Oxoglutarate + L-Tryptophan <-> L-Glutamate + Indolepyruvate in the cytosol. Tryptophan transaminase (EC 2.6.1.27), encoded by k141_39_96 or k141_62_20 or k141_70_107.

Aminosugar metabolism
- H2O + UDP-N-acetyl-D-glucosamine <-> N-Acetyl-D-mannosamine + H+ + UDP in the cytosol. UDP-N-acetyl-D-glucosamine 2-epimerase (Hydrolysis) (EC 3.2.1.183, 5.1.3.14, 5.1.3.7), encoded by k141_40_16 or k141_49_33 or k141_61_23.
- UDP-N-acetyl-D-glucosamine <-> UDP-N-acetyl-D-galactosamine in the cytosol. UDP-N-acetylglucosamine 4-epimerase (EC 5.1.3.2, 5.1.3.7), encoded by k141_1_78 or k141_40_16.

Amino sugar and nucleotide sugar metabolism
- H+ + NADH + UDP-N-acetyl-3-O-(1-carboxyvinyl)-D-glucosamine -> NAD+ + UDP-N-acetylmuramate in the cytosol. UAGHD, encoded by k141_24_54.